AGORA 1.03 Atopobium minutum 10063974: Pyruvate metabolism
Organism: Atopobium minutum 10063974
15 reactions and 24 genes.

- acetate + ATP <=> Acetyl phosphate + ADP in the cytosol. acetate kinase (EC 2.7.2.1, 2.7.2.15), encoded by g.32451.CDS.1126.
- Acetyl-CoA + phosphate <=> Acetyl phosphate + CoA in the cytosol. phosphotransacetylase (EC 2.3.1.8), encoded by g.32451.CDS.1483.
- D-Glyceraldehyde + H+ + NADH <=> Glycerol + NAD+ in the cytosol. alcohol dehydrogenase (glycerol) (EC 1.1.1.21, 1.1.1.72), encoded by g.32451.CDS.529 or g.32451.CDS.1263 or g.32451.CDS.988 or g.32451.CDS.421.
- butanol + NAD+ <=> Butanal + H+ + NADH in the cytosol. alcohol dehydrogenase (butanol) (EC 1.1.1, 1.1.1.-), encoded by unknown gene and g.32451.CDS.857.
- (S)-lactate => acetaldehyde + Formate in the cytosol. S lactate acetaldehyde lyase formate forming, irreversible, encoded by g.32451.CDS.135.
- acetaldehyde + CoA + NAD+ <=> Acetyl-CoA + H+ + NADH in the cytosol. acetaldehyde dehydrogenase (acetylating) (EC 1.2.1.10), encoded by g.32451.CDS.529 or g.32451.CDS.421.
- Acetyl-CoA + CO2 + Reduced ferredoxin <=> CoA + Oxidized ferredoxin + H+ + pyruvate in the cytosol. Pyruvate-flavodoxin oxidoreductase (EC 1.2.7.-), encoded by g.32451.CDS.884.
- (R)-lactate + NAD+ <=> H+ + NADH + pyruvate in the cytosol. D-Lactate Dehydrogenase (EC 1.1.1.28), encoded by (g.32451.CDS.1494 or g.32451.CDS.1023) or (g.32451.CDS.1494 or g.32451.CDS.1023).
- CoA + pyruvate => Acetyl-CoA + Formate in the cytosol. pyruvate formate lyase (EC 2.3.1.54), encoded by (g.32451.CDS.1300 or g.32451.CDS.364 or g.32451.CDS.68 or g.32451.CDS.1293 or g.32451.CDS.651) or (g.32451.CDS.177 or g.32451.CDS.1278 or g.32451.CDS.1535 or g.32451.CDS.946).
- H+ + Oxaloacetate + phosphate <=> CO2 + H2O + Phosphoenolpyruvate in the cytosol. phosphoenolpyruvate carboxylase, reversible, encoded by g.32451.CDS.10.
- acetate + Diphosphate => Acetyl phosphate + phosphate in the cytosol. Pyrophosphate:acetate phosphotransferase, encoded by g.32451.CDS.898.
- 2 Ferricytochrome c + (R)-lactate => 2 Ferrocytochrome C + 2 H+ + pyruvate in the cytosol. D-Lactate dehydrogenase irreversible, encoded by g.32451.CDS.1494 or g.32451.CDS.1023.
- H2O + (R)-S-lactoylglutathionate(1-) => Reduced glutathione + H+ + (R)-lactate in the cytosol. Hydroxyacylglutathione Hydrolase (EC 3.1.2.6), encoded by g.32451.CDS.1025.
- Reduced glutathione + methylglyoxal => (R)-S-lactoylglutathionate(1-) in the cytosol. Lactoylglutathione Lyase (EC 4.4.1.5), encoded by g.32451.CDS.536.
- (R)-lactate + Ubiquinone-8 => pyruvate + Ubiquinol-8 in the cytosol. D-lactate dehydrogenase, encoded by g.32451.CDS.1494 or g.32451.CDS.1023.

Genes: g.32451.CDS.529, g.32451.CDS.421, g.32451.CDS.1126, g.32451.CDS.1263, g.32451.CDS.988, g.32451.CDS.857, g.32451.CDS.1494, g.32451.CDS.1023, g.32451.CDS.1025, g.32451.CDS.135, g.32451.CDS.536, g.32451.CDS.1300, g.32451.CDS.364, g.32451.CDS.68, g.32451.CDS.1293, g.32451.CDS.651, g.32451.CDS.177, g.32451.CDS.1278, g.32451.CDS.1535, g.32451.CDS.946, g.32451.CDS.884, g.32451.CDS.10, g.32451.CDS.898, g.32451.CDS.1483